A KEGG organism pathway
Organism: Cryptococcus bacillisporus (Eukaryotes > Fungi > Basidiomycetes > Tremellomycetes) (part 5 of 8)
Derived from the reference map by orthology, which does not show that the pathway is active here.

Further reactions:
* 2-Oxoglutarate <=> L-Glutamate. L-Glutamate + NADP+ + H2O <=> 2-Oxoglutarate + Ammonia + NADPH + H+ (R00248, EC 1.4.1.4). Catalysed by glutamate dehydrogenase (NADP+): I312_101756 (91981804).
* D-Erythrose 4-phosphate + Glycerone phosphate <=> Sedoheptulose 1,7-bisphosphate. Sedoheptulose 1,7-bisphosphate <=> Glycerone phosphate + D-Erythrose 4-phosphate (R01829, EC 4.1.2.13). Catalysed by fructose-bisphosphate aldolase, class II: I312_101854, I312_103031.
* trans-Anhydromevalonate 5-phosphate <=> Isopentenyl phosphate. trans-Anhydromevalonate 5-phosphate <=> Isopentenyl phosphate + CO2 (R12895, EC 4.1.1.126). Catalysed by flavin prenyltransferase: I312_104768 (91984813).
* Dolichyl phosphate D-mannose + [Protein]-L-serine <=> (Man)1 (Ser/Thr)1. Dolichyl phosphate D-mannose + [Protein]-L-serine <=> Dolichyl phosphate + G13027 (R07620, EC 2.4.1.109). Catalysed by dolichyl-phosphate-mannose-protein mannosyltransferase: I312_100542 (91980590), I312_103455 (91983500), I312_103622 (91983667).
* 5-Oxopentanoate <=> Glutarate. 5-Oxopentanoate + NAD+ + H2O <=> Glutarate + NADH + H+ (R02401, EC 1.2.1.20). Catalysed by succinate-semialdehyde dehydrogenase / glutarate-semialdehyde dehydrogenase: I312_100512, I312_106245.
* L-Glutamate <=> L-Glutamyl-tRNA(Glu). tRNA(Glu) + L-Glutamate + ATP <=> L-Glutamyl-tRNA(Glu) + Diphosphate + AMP (R05578, EC 6.1.1.17). Catalysed by glutamyl-tRNA synthetase: I312_103679 (91983724), I312_105440 (91985485).
* 4-Amino-2-methyl-5-(phosphooxymethyl)pyrimidine <=> 4-Amino-5-hydroxymethyl-2-methylpyrimidine diphosphate. ATP + 4-Amino-2-methyl-5-(phosphooxymethyl)pyrimidine <=> ADP + 4-Amino-5-hydroxymethyl-2-methylpyrimidine diphosphate (R04509, EC 2.7.4.7). Catalysed by hydroxymethylpyrimidine/phosphomethylpyrimidine kinase / thiaminase: I312_104701 (91984746).
* 4-Amino-5-hydroxymethyl-2-methylpyrimidine diphosphate + 2-(2-Carboxy-4-methylthiazol-5-yl)ethyl phosphate <=> Thiamin monophosphate. 4-Amino-5-hydroxymethyl-2-methylpyrimidine diphosphate + 2-(2-Carboxy-4-methylthiazol-5-yl)ethyl phosphate <=> Thiamin monophosphate + Diphosphate + CO2 (R10712, EC 2.5.1.3). Catalysed by thiamine-phosphate diphosphorylase / hydroxyethylthiazole kinase: I312_103192 (91983237).
* 1-Phosphatidyl-D-myo-inositol <=> (GlcNAc)1 (Ino-P)1. UDP-N-acetyl-D-glucosamine + 1-Phosphatidyl-D-myo-inositol <=> UDP + G00143 (R05916, EC 2.4.1.198). Catalysed by phosphatidylinositol N-acetylglucosaminyltransferase subunit A: I312_100440 (91980488); phosphatidylinositol N-acetylglucosaminyltransferase subunit C: I312_105768 (91985813); phosphatidylinositol N-acetylglucosaminyltransferase subunit Q: I312_105610 (91985655); phosphatidylinositol N-acetylglucosaminyltransferase subunit P: I312_103505 (91983550); dolichol phosphate-mannose biosynthesis regulatory protein: I312_100014 (91980062).
* (GlcNAc)1 (Ino-P)1 <=> (GlcN)1 (Ino-P)1. G00143 + H2O <=> G00144 + Acetate (R05917, EC 3.5.1.89). Catalysed by N-acetylglucosaminylphosphatidylinositol deacetylase: I312_102325 (91982373).
* (GlcN)1 (Ino(acyl)-P)1 <=> (GlcN)1 (Ino(acyl)-P)1 (Man)1. Dolichyl phosphate D-mannose + G00145 <=> Dolichyl phosphate + G00146 (R05919, EC 2.4.1.-). Catalysed by GPI mannosyltransferase 1 subunit M: I312_101394 (91981442).
* (GlcN)1 (Ino(acyl)-P)1 (Man)1 <=> (GlcN)1 (Ino(acyl)-P)1 (Man)2. G00146 + Dolichyl phosphate D-mannose <=> G13128 + Dolichyl phosphate (R12350, EC 2.4.1.-). Catalysed by GPI mannosyltransferase 2: I312_102172 (91982220).
* (GlcN)1 (Ino(acyl)-P)1 (Man)2 (EtN)1 (P)1 <=> (GlcN)1 (Ino(acyl)-P)1 (Man)3 (EtN)1 (P)1. Dolichyl phosphate D-mannose + G00148 <=> Dolichyl phosphate + G00149 (R05922, EC 2.4.1.-). Catalysed by GPI mannosyltransferase 3: I312_102193 (91982241).
* (GlcN)1 (Ino(acyl)-P)1 (Man)3 (EtN)1 (P)1 <=> (GlcN)1 (Ino(acyl)-P)1 (Man)3 (EtN)2 (P)2. Phosphatidylethanolamine + G00149 <=> 1,2-Diacyl-sn-glycerol + G13044 (R08107, EC 2.7.-.-). Catalysed by GPI ethanolamine phosphate transferase 2/3 subunit F: I312_104364 (91984409).
* (GlcN)1 (Ino(acyl)-P)1 (Man)3 (EtN)2 (P)2 <=> (GlcN)1 (Ino(acyl)-P)1 (Man)3 (EtN)3 (P)3. Phosphatidylethanolamine + G13044 <=> 1,2-Diacyl-sn-glycerol + G13152 (R12702, EC 2.7.-.-). Catalysed by GPI ethanolamine phosphate transferase 2/3 subunit F: I312_104364.
* 4-Hydroxy-3-polyprenylbenzoate <=> 2-Polyprenylphenol. 2-Polyprenylphenol + CO2 <=> 4-Hydroxy-3-polyprenylbenzoate (R04985, EC 4.1.1.98). Catalysed by flavin prenyltransferase: I312_104768.
* L-Aspartate 4-semialdehyde <=> (2S,4S)-4-Hydroxy-2,3,4,5-tetrahydrodipicolinate. L-Aspartate 4-semialdehyde + Pyruvate <=> (2S,4S)-4-Hydroxy-2,3,4,5-tetrahydrodipicolinate + H2O (R10147, EC 4.3.3.7). Catalysed by 4-hydroxy-tetrahydrodipicolinate synthase: I312_103386 (91983431).
* Xylitol <=> D-Xylulose. Xylitol + NAD+ <=> D-Xylulose + NADH + H+ (R01896, EC 1.1.1.14, 1.1.1.9). Catalysed by L-iditol 2-dehydrogenase: I312_100110 (91980158); D-xylulose reductase: I312_101695 (91981743), I312_102490 (91982537), I312_102641 (91982688).
* D-Xylulose <=> D-Xylulose 5-phosphate. ATP + D-Xylulose <=> ADP + D-Xylulose 5-phosphate (R01639, EC 2.7.1.17). Catalysed by xylulokinase: I312_106709 (91986752).
* 5-Carboxy-2-pentenoyl-CoA <=> (3S)-3-Hydroxyadipyl-CoA. 5-Carboxy-2-pentenoyl-CoA + H2O <=> (3S)-3-Hydroxyadipyl-CoA (R06942, EC 4.2.1.17). Catalysed by enoyl-CoA hydratase: I312_106183.
* (3S)-3-Hydroxyadipyl-CoA <=> 3-Oxoadipyl-CoA. (3S)-3-Hydroxyadipyl-CoA + NAD+ <=> 3-Oxoadipyl-CoA + NADH + H+ (R06941, EC 1.1.1.157, 1.1.1.35). Catalysed by 3-hydroxyacyl-CoA dehydrogenase: I312_103270; 3-hydroxybutyryl-CoA dehydrogenase: I312_105137 (91985182).
* (2S,3R)-3-Hydroxybutane-1,2,3-tricarboxylate <=> Succinate. (2S,3R)-3-Hydroxybutane-1,2,3-tricarboxylate <=> Pyruvate + Succinate (R00409, EC 4.1.3.30). Catalysed by isocitrate/methylisocitrate lyase: I312_103319.
* D-Fructose 6-phosphate <=> D-Mannose 6-phosphate. D-Mannose 6-phosphate <=> D-Fructose 6-phosphate (R00772, EC 5.3.1.8). Catalysed by mannose-6-phosphate isomerase: I312_103274 (91983319), I312_103473 (91983518).
* Oxaloacetate <=> L-Aspartate. L-Aspartate + 2-Oxoglutarate <=> Oxaloacetate + L-Glutamate (R00355, EC 2.6.1.1). Catalysed by aspartate aminotransferase, mitochondrial: I312_105943, I312_106415.
* Pyruvate <=> L-Alanine. L-Alanine + 2-Oxoglutarate <=> Pyruvate + L-Glutamate (R00258, EC 2.6.1.2). Catalysed by alanine transaminase: I312_104847 (91984892).
* Phosphoenolpyruvate + D-Erythrose 4-phosphate <=> 2-Dehydro-3-deoxy-D-arabino-heptonate 7-phosphate. Phosphoenolpyruvate + D-Erythrose 4-phosphate + H2O <=> 2-Dehydro-3-deoxy-D-arabino-heptonate 7-phosphate + Orthophosphate (R01826, EC 2.5.1.54). Catalysed by 3-deoxy-7-phosphoheptulonate synthase: I312_100835 (91980883), I312_102101 (91982149), I312_103520 (91983565).
* 5-O-(1-Carboxyvinyl)-3-phosphoshikimate <=> Chorismate. 5-O-(1-Carboxyvinyl)-3-phosphoshikimate <=> Chorismate + Orthophosphate (R01714, EC 4.2.3.5). Catalysed by chorismate synthase: I312_105821 (91985866).
* Acetate <=> Acetyl phosphate. ATP + Acetate <=> ADP + Acetyl phosphate (R00315, EC 2.7.2.1). Catalysed by acetate kinase: I312_106469 (91986512).
* Acetate <=> Acetyl-CoA. ATP + Acetate + CoA <=> AMP + Diphosphate + Acetyl-CoA (R00235, EC 6.2.1.1). Catalysed by acetyl-CoA synthetase: I312_100916 (91980964).
* 2-Oxo-3-hydroxy-4-phosphobutanoate <=> O-Phospho-4-hydroxy-L-threonine. O-Phospho-4-hydroxy-L-threonine + 2-Oxoglutarate <=> 2-Oxo-3-hydroxy-4-phosphobutanoate + L-Glutamate (R05085, EC 2.6.1.52). Catalysed by phosphoserine aminotransferase: I312_105593.
* Pyridoxine phosphate <=> Pyridoxal phosphate. Pyridoxine phosphate + Oxygen <=> Hydrogen peroxide + Pyridoxal phosphate (R00278, EC 1.4.3.5). Catalysed by pyridoxamine 5'-phosphate oxidase: I312_103467 (91983512), I312_105638 (91985683).
* D-Galactonate <=> 2-Dehydro-3-deoxy-D-galactonate. D-Galactonate <=> 2-Dehydro-3-deoxy-D-galactonate + H2O (R03033, EC 4.2.1.6). Catalysed by galactonate dehydratase: I312_103309 (91983354).
* AMP <=> IMP. AMP + H2O <=> IMP + Ammonia (R00181, EC 3.5.4.6). Catalysed by AMP deaminase: I312_102042 (91982090).
* IMP <=> Inosine. IMP + H2O <=> Inosine + Orthophosphate (R01126, EC 3.1.3.5). Catalysed by 5'-nucleotidase: I312_104076.
* AMP <=> Adenosine. AMP + H2O <=> Adenosine + Orthophosphate (R00183, EC 3.1.3.5). Catalysed by 5'-nucleotidase: I312_104076.
* Thiamine <=> Thiamin diphosphate. ATP + Thiamine <=> AMP + Thiamin diphosphate (R00619, EC 2.7.6.2). Catalysed by thiamine pyrophosphokinase: I312_106271 (91986314).
* L-Tryptophan <=> Tryptamine. L-Tryptophan <=> Tryptamine + CO2 (R00685, EC 4.1.1.105, 4.1.1.28). Catalysed by aromatic-L-amino-acid/L-tryptophan decarboxylase: I312_100570 (91980618).
* 17alpha-Hydroxyprogesterone <=> 5alpha-Pregnan-17alpha-ol-3,20-dione. 5alpha-Pregnan-17alpha-ol-3,20-dione + NADP+ <=> 17alpha-Hydroxyprogesterone + NADPH + H+ (R13215, EC 1.3.1.22). Catalysed by 3-oxo-5-alpha-steroid 4-dehydrogenase 1: I312_102757 (91982803).
* 2-trans,6-trans-Farnesal <=> Farnesoic acid. 2-trans,6-trans-Farnesal + NAD+ + H2O <=> Farnesoic acid + NADH + H+ (R08146, EC 1.2.1.3). Catalysed by aldehyde dehydrogenase (NAD+): I312_100469, I312_100664, I312_104065, I312_106401.
* 5,6-Dihydrouracil <=> 3-Ureidopropionate. 5,6-Dihydrouracil + H2O <=> 3-Ureidopropionate (R02269, EC 3.5.2.2). Catalysed by dihydropyrimidinase: I312_103813 (91983858).
* (R)-5,6-Dihydrothymine <=> (R)-3-Ureidoisobutyrate. (R)-5,6-Dihydrothymine + H2O <=> (R)-3-Ureidoisobutyrate (R03055, EC 3.5.2.2). Catalysed by dihydropyrimidinase: I312_103813.
* L-Threonine <=> 2-Oxobutanoate. L-Threonine <=> 2-Oxobutanoate + Ammonia (R00996, EC 4.3.1.19). Catalysed by threonine dehydratase: I312_105402; L-serine/L-threonine ammonia-lyase: I312_104414, I312_105526.
* (Gal)1 (GlcNAc)2 (S)1 <=> (Gal)1 (GlcNAc)1 (S)1. G13074 + H2O <=> G01391 + N-Acetyl-D-glucosamine (R07809, EC 3.2.1.52). Catalysed by hexosaminidase: I312_104037 (91984082).
* (Gal)1 (GlcNAc)2 (S)2 <=> (Gal)1 (GlcNAc)1 (S)1. G13073 + H2O <=> G01391 + N-Acetyl-D-glucosamine 6-sulfate (R07810, EC 3.2.1.52). Catalysed by hexosaminidase: I312_104037.
* L-Tyrosine <=> Tyramine. L-Tyrosine <=> Tyramine + CO2 (R00736, EC 4.1.1.28). Catalysed by aromatic-L-amino-acid/L-tryptophan decarboxylase: I312_100570.
* Ammonia <=> L-Glutamine. ATP + L-Glutamate + Ammonia <=> ADP + Orthophosphate + L-Glutamine (R00253, EC 6.3.1.2). Catalysed by glutamine synthetase: I312_101008 (91981056), I312_101267 (91981315).
* (2R)-3-Sulfolactate <=> 3-Sulfopyruvate. (2R)-3-Sulfolactate + NAD+ <=> 3-Sulfopyruvate + NADH + H+ (R07136, EC 1.1.1.37). Catalysed by malate dehydrogenase: I312_105013, I312_105047.
* 3-Aminopropanal <=> beta-Alanine. 3-Aminopropanal + NAD+ + H2O <=> beta-Alanine + NADH + H+ (R00904, EC 1.2.1.3). Catalysed by aldehyde dehydrogenase (NAD+): I312_100469, I312_100664, I312_104065, I312_106401; aldehyde dehydrogenase family 7 member A1: I312_100982.
* 8-Amino-7-(carboxyamino)nonanoate <=> Dethiobiotin. 8-Amino-7-(carboxyamino)nonanoate + ATP <=> Dethiobiotin + ADP + Orthophosphate (R12934, EC 6.3.3.3). Catalysed by bifunctional dethiobiotin synthetase / spermidine---8-amino-7-oxononanoate transaminase: I312_103003.
* N-Acetyl-alpha-D-galactosamine 1-phosphate <=> UDP-N-acetyl-D-galactosamine. UTP + N-Acetyl-alpha-D-galactosamine 1-phosphate <=> Diphosphate + UDP-N-acetyl-D-galactosamine (R10183, EC 2.7.7.83). Catalysed by UDP-N-acetylglucosamine/UDP-N-acetylgalactosamine diphosphorylase: I312_103824.
* Testosterone <=> Dihydrotestosterone. Dihydrotestosterone + NADP+ <=> Testosterone + NADPH + H+ (R02497, EC 1.3.1.22). Catalysed by 3-oxo-5-alpha-steroid 4-dehydrogenase 1: I312_102757.
* S-Adenosyl-L-homocysteine <=> L-Homocysteine. S-Adenosyl-L-homocysteine + H2O <=> Adenosine + L-Homocysteine (R00192, EC 3.13.2.1). Catalysed by adenosylhomocysteinase: I312_106796 (91986839).
* 1D-myo-Inositol 3-phosphate <=> myo-Inositol. 1D-myo-Inositol 3-phosphate + H2O <=> myo-Inositol + Orthophosphate (R01187, EC 3.1.3.25). Catalysed by myo-inositol-1(or 4)-monophosphatase: I312_101992 (91982040), I312_105017 (91985062).
* 5,10-Methylenetetrahydrofolate <=> 5,10-Methenyltetrahydrofolate. 5,10-Methylenetetrahydrofolate + NAD+ <=> 5,10-Methenyltetrahydrofolate + NADH (R01218, EC 1.5.1.15). Catalysed by methylenetetrahydrofolate dehydrogenase (NAD+): I312_104046 (91984091).
* 5-Hydroxy-L-tryptophan <=> Serotonin. 5-Hydroxy-L-tryptophan <=> Serotonin + CO2 (R02701, EC 4.1.1.28). Catalysed by aromatic-L-amino-acid/L-tryptophan decarboxylase: I312_100570.
* 3,4-Dihydroxy-L-phenylalanine <=> Dopamine. 3,4-Dihydroxy-L-phenylalanine <=> Dopamine + CO2 (R02080, EC 4.1.1.28). Catalysed by aromatic-L-amino-acid/L-tryptophan decarboxylase: I312_100570.
* (S)-Malate <=> Pyruvate + CO2. (S)-Malate + NADP+ <=> Pyruvate + CO2 + NADPH + H+ (R00216, EC 1.1.1.40). Catalysed by malate dehydrogenase (oxaloacetate-decarboxylating)(NADP+): I312_106529 (91986572).
* D-erythro-3-Methylmalate <=> 2-Oxobutanoate. 2-Oxobutanoate + CO2 + NADH + H+ <=> D-erythro-3-Methylmalate + NAD+ (R00994, EC 1.1.1.85). Catalysed by 3-isopropylmalate dehydrogenase: I312_101274.
* [Lipoyl-carrier protein E2]-N6-octanoyl-L-lysine <=> Enzyme N6-(dihydrolipoyl)lysine. [Lipoyl-carrier protein E2]-N6-octanoyl-L-lysine + [Fe-S] cluster scaffold protein carrying a [4Fe-4S]2+ cluster + 2 S-Adenosyl-L-methionine + 2 Reduced [2Fe-2S] ferredoxin + 8 H+ <=> Enzyme N6-(dihydrolipoyl)lysine + [Fe-S] cluster scaffold protein + 2 Hydrogen sulfide + 4 Fe2+ + 2 L-Methionine + 2 5'-Deoxyadenosine + 2 Oxidized [2Fe-2S] ferredoxin (R12423, EC 2.8.1.8). Catalysed by lipoyl synthase: I312_100584.
* 2,5-Dioxopentanoate <=> 2-Oxoglutarate. 2,5-Dioxopentanoate + NADP+ + H2O <=> 2-Oxoglutarate + NADPH + H+ (R00264, EC 1.2.1.3). Catalysed by aldehyde dehydrogenase (NAD+): I312_100469, I312_100664, I312_104065, I312_106401.
* 5-(2-Hydroxyethyl)-4-methylthiazole <=> 4-Methyl-5-(2-phosphooxyethyl)thiazole. ATP + 5-(2-Hydroxyethyl)-4-methylthiazole <=> ADP + 4-Methyl-5-(2-phosphooxyethyl)thiazole (R04448, EC 2.7.1.50). Catalysed by thiamine-phosphate diphosphorylase / hydroxyethylthiazole kinase: I312_103192.
* 4-Amino-5-hydroxymethyl-2-methylpyrimidine <=> 4-Amino-2-methyl-5-(phosphooxymethyl)pyrimidine. ATP + 4-Amino-5-hydroxymethyl-2-methylpyrimidine <=> ADP + 4-Amino-2-methyl-5-(phosphooxymethyl)pyrimidine (R03471, EC 2.7.1.49). Catalysed by hydroxymethylpyrimidine/phosphomethylpyrimidine kinase / thiaminase: I312_104701.
* 4-Amino-5-hydroxymethyl-2-methylpyrimidine diphosphate + 4-Methyl-5-(2-phosphooxyethyl)thiazole <=> Thiamin monophosphate. 4-Amino-5-hydroxymethyl-2-methylpyrimidine diphosphate + 4-Methyl-5-(2-phosphooxyethyl)thiazole <=> Diphosphate + Thiamin monophosphate (R03223, EC 2.5.1.3). Catalysed by thiamine-phosphate diphosphorylase / hydroxyethylthiazole kinase: I312_103192.
* Phenylpyruvate <=> L-Phenylalanine. L-Phenylalanine + 2-Oxoglutarate <=> Phenylpyruvate + L-Glutamate (R00694, EC 2.6.1.1, 2.6.1.5, 2.6.1.57, 2.6.1.9). Catalysed by histidinol-phosphate aminotransferase: I312_101351; aromatic amino acid aminotransferase I / 2-aminoadipate transaminase: I312_101347; aspartate aminotransferase, mitochondrial: I312_105943, I312_106415.
* Digalacturonate <=> D-Galacturonate. Digalacturonate + H2O <=> 2 D-Galacturonate (R07413, EC 3.2.1.67). Catalysed by galacturan 1,4-alpha-galacturonidase: I312_101936 (91981984).
* CDP-ethanolamine <=> Phosphatidylethanolamine. CDP-ethanolamine + 1,2-Diacyl-sn-glycerol <=> CMP + Phosphatidylethanolamine (R02057, EC 2.7.8.1). Catalysed by ethanolaminephosphotransferase: I312_104146 (91984191).
* L-Glutamate 5-semialdehyde <=> L-Glutamate. L-Glutamate 5-semialdehyde + NADP+ + H2O <=> L-Glutamate + NADPH + H+ (R13148, EC 1.2.1.88). Catalysed by 1-pyrroline-5-carboxylate dehydrogenase: I312_105797 (91985842).
* UDP-glucuronate <=> UDP-D-xylose. UDP-glucuronate <=> UDP-D-xylose + CO2 (R01384, EC 4.1.1.35). Catalysed by UDP-glucuronate decarboxylase: I312_104960 (91985005).
* myo-Inositol <=> D-Glucuronate. myo-Inositol + Oxygen <=> D-Glucuronate + H2O (R01184, EC 1.13.99.1). Catalysed by inositol oxygenase: I312_104070 (91984115), I312_106366 (91986409).
* O-Acetyl-L-serine + Hydrogen sulfide <=> L-Cysteine. O-Acetyl-L-serine + Hydrogen sulfide <=> L-Cysteine + Acetate (R00897, EC 2.5.1.47). Catalysed by cysteine synthase: I312_100752 (91980800), I312_105807 (91985852).
* N-Acylsphingosine <=> Glucosylceramide. UDP-glucose + N-Acylsphingosine <=> UDP + Glucosylceramide (R01497, EC 2.4.1.80). Catalysed by ceramide glucosyltransferase: I312_105777 (91985822).
* Betaine aldehyde <=> Betaine. Betaine aldehyde + NAD+ + H2O <=> Betaine + NADH + 2 H+ (R02565, EC 1.2.1.8). Catalysed by aldehyde dehydrogenase family 7 member A1: I312_100982.
* Betaine aldehyde <=> Betaine. Betaine aldehyde + NADP+ + H2O <=> Betaine + NADPH + 2 H+ (R02566, EC 1.2.1.8). Catalysed by aldehyde dehydrogenase family 7 member A1: I312_100982.
* Hexadecanoic acid <=> Palmitoyl-CoA. ATP + Hexadecanoic acid + CoA <=> AMP + Palmitoyl-CoA + Diphosphate (R01280, EC 6.2.1.3). Catalysed by long-chain-fatty-acid---CoA ligase: I312_102317 (91982365), I312_106233 (91986276).
* Ubiquinone + NADH + H+ => Ubiquinol + NAD+. Ubiquinone + NADH + H+ + 4 H+ <=> Ubiquinol + NAD+ + 4 H+ (R11945, EC 7.1.1.2). Catalysed by NADH dehydrogenase (ubiquinone) Fe-S protein 1: I312_102941 (91982987); NADH dehydrogenase (ubiquinone) Fe-S protein 2: I312_105829 (91985874); NADH dehydrogenase (ubiquinone) Fe-S protein 3: I312_104005 (91984050); NADH dehydrogenase (ubiquinone) Fe-S protein 7: I312_104455 (91984500); NADH dehydrogenase (ubiquinone) Fe-S protein 8: I312_100739 (91980787); NADH dehydrogenase (ubiquinone) flavoprotein 1: I312_100246 (91980294); NADH dehydrogenase (ubiquinone) flavoprotein 2: I312_101652 (91981700).
* Ubiquinone + Succinate <=> Ubiquinol + Fumarate (R13223, EC 1.3.5.1). Catalysed by succinate dehydrogenase (ubiquinone) flavoprotein subunit: I312_103147; succinate dehydrogenase (ubiquinone) iron-sulfur subunit: I312_105046.
* D-Ribose 5-phosphate <=> 5-Phospho-alpha-D-ribose 1-diphosphate. ATP + D-Ribose 5-phosphate <=> AMP + 5-Phospho-alpha-D-ribose 1-diphosphate (R01049, EC 2.7.6.1). Catalysed by ribose-phosphate pyrophosphokinase: I312_106155 (91986198).
* (Glc)3 (GlcNAc)2 (Man)9 (PP-Dol)1 + Protein asparagine <=> Dolichyl diphosphate + (Glc)3 (GlcNAc)2 (Man)9 (Asn)1. Protein asparagine + G00008 <=> Dolichyl diphosphate + G00009 (R05976, EC 2.4.99.18). Catalysed by dolichyl-diphosphooligosaccharide---protein glycosyltransferase: I312_106345 (91986388); dolichyl-diphosphooligosaccharide---protein glycosyltransferase subunit 1 (ribophorin I): I312_100150 (91980198); dolichyl-diphosphooligosaccharide---protein glycosyltransferase subunit 2 (ribophorin II): I312_102158 (91982206); dolichyl-diphosphooligosaccharide---protein glycosyltransferase subunit DAD1/OST2: I312_101250 (91981298); dolichyl-diphosphooligosaccharide---protein glycosyltransferase subunit 3/6: I312_101613 (91981661); dolichyl-diphosphooligosaccharide---protein glycosyltransferase subunit DDOST/WBP1: I312_103474 (91983519).
* D-Ribose 5-phosphate + D-Glyceraldehyde 3-phosphate + L-Glutamine <=> Pyridoxal phosphate. D-Ribose 5-phosphate + D-Glyceraldehyde 3-phosphate + L-Glutamine <=> Pyridoxal phosphate + L-Glutamate + 3 H2O + Orthophosphate (R10089, EC 4.3.3.6). Catalysed by pyridoxal 5'-phosphate synthase pdxS subunit: I312_105525 (91985570); pyridoxal 5'-phosphate synthase pdxT subunit: I312_105404 (91985449).
* Octanoic acid <=> [Lipoyl-carrier protein E2]-N6-octanoyl-L-lysine. ATP + Octanoic acid + Lipoyl-carrier protein E2 <=> [Lipoyl-carrier protein E2]-N6-octanoyl-L-lysine + AMP + Diphosphate (R12429, EC 6.3.1.20). Catalysed by lipoate---protein ligase: I312_102909 (91982955).
* Hexadecanoic acid <=> Palmitoyl-CoA. Palmitoyl-CoA + H2O <=> CoA + Hexadecanoic acid (R01274, EC 3.1.2.22). Catalysed by palmitoyl-protein thioesterase: I312_102475 (91982522).
* Retinol <=> Retinal. Retinol + NAD+ <=> Retinal + NADH + H+ (R02124, EC 1.1.1.1). Catalysed by S-(hydroxymethyl)glutathione dehydrogenase / alcohol dehydrogenase: I312_106026 (91986070); alcohol dehydrogenase, propanol-preferring: I312_104239 (91984284), I312_104750 (91984795).
* CoA <=> Acyl-carrier protein. CoA + Apo-[acyl-carrier protein] <=> Adenosine 3',5'-bisphosphate + Acyl-carrier protein (R01625, EC 2.7.8.7, 2.7.8.-). Catalysed by holo-[acyl-carrier protein] synthase: I312_103124 (91983169); 4'-phosphopantetheinyl transferase: I312_105097 (91985142).
* Hexadecanoyl-[acp] <=> Palmitoyl-CoA. Hexadecanoyl-[acp] + CoA <=> Palmitoyl-CoA + Acyl-carrier protein (R10700, EC 2.3.1.86). Catalysed by fatty acid synthase subunit beta, fungi type: I312_104607.
* Acetoacetyl-CoA <=> Acetoacetate. Succinyl-CoA + Acetoacetate <=> Succinate + Acetoacetyl-CoA (R00410, EC 2.8.3.5). Catalysed by 3-oxoacid CoA-transferase: I312_100749 (91980797).
* Acetoacetyl-CoA <=> Acetoacetate. ATP + Acetoacetate + CoA <=> AMP + Diphosphate + Acetoacetyl-CoA (R01357, EC 6.2.1.16). Catalysed by acetoacetyl-CoA synthetase: I312_104661 (91984706).
* Acetoacetyl-CoA <=> (S)-3-Hydroxybutanoyl-CoA. (S)-3-Hydroxybutanoyl-CoA + NADP+ <=> Acetoacetyl-CoA + NADPH + H+ (R01976, EC 1.1.1.157). Catalysed by 3-hydroxybutyryl-CoA dehydrogenase: I312_105137.
* Episterol <=> 5,7,24(28)-Ergostatrienol. Episterol + 2 Ferrocytochrome b5 + Oxygen + 2 H+ <=> 5,7,24(28)-Ergostatrienol + 2 Ferricytochrome b5 + 2 H2O (R07505). Catalysed by Delta7-sterol 5-desaturase: I312_101202.
* Carnosine <=> beta-Alanyl-N(pi)-methyl-L-histidine. S-Adenosyl-L-methionine + Carnosine <=> S-Adenosyl-L-homocysteine + beta-Alanyl-N(pi)-methyl-L-histidine (R02144, EC 2.1.1.22). Catalysed by carnosine N-methyltransferase: I312_100978 (91981026).
* 3-Oxopropanoate <=> beta-Alanine. beta-Alanine + 2-Oxoglutarate <=> 3-Oxopropanoate + L-Glutamate (R00908, EC 2.6.1.19). Catalysed by 4-aminobutyrate aminotransferase: I312_102154; 4-aminobutyrate aminotransferase / (S)-3-amino-2-methylpropionate transaminase: I312_100471, I312_104356.
* Propanoyl-CoA <=> 2-Methylacetoacetyl-CoA. Propanoyl-CoA + Acetyl-CoA <=> CoA + 2-Methylacetoacetyl-CoA (R00927, EC 2.3.1.16). Catalysed by acetyl-CoA acyltransferase 2: I312_101196; acetyl-CoA acyltransferase 1: I312_100785, I312_101233.
* Propanoyl-CoA <=> Enzyme N6-(S-propyldihydrolipoyl)lysine. Propanoyl-CoA + Enzyme N6-(dihydrolipoyl)lysine <=> CoA + Enzyme N6-(S-propyldihydrolipoyl)lysine (R10998, EC 2.3.1.168). Catalysed by 2-oxoisovalerate dehydrogenase E2 component (dihydrolipoyl transacylase): I312_101239.
* 2,5-Dichloro-4-oxohex-2-enedioate <=> 2,5-Dichloro-carboxymethylenebut-2-en-4-olide. 2,5-Dichloro-carboxymethylenebut-2-en-4-olide + H2O <=> 2,5-Dichloro-4-oxohex-2-enedioate (R06835, EC 3.1.1.45). Catalysed by carboxymethylenebutenolidase: I312_101058 (91981106).
* L-Glutamate <=> L-Glutamine. L-Glutamine + H2O <=> L-Glutamate + Ammonia (R00256, EC 6.3.5.5). Catalysed by carbamoyl-phosphate synthase large subunit: I312_105965; carbamoyl-phosphate synthase small subunit: I312_100561; carbamoyl-phosphate synthase / aspartate carbamoyltransferase: I312_101101.
* 2-Oxoglutaramate <=> 2-Oxoglutarate. 2-Oxoglutaramate + H2O <=> 2-Oxoglutarate + Ammonia (R00269, EC 3.5.1.3). Catalysed by omega-amidase: I312_102219 (91982267).
* 2-Oxoglutarate <=> L-Glutamate. 2 L-Glutamate + NAD+ <=> L-Glutamine + 2-Oxoglutarate + NADH + H+ (R00093, EC 1.4.1.14). Catalysed by glutamate synthase (NADH): I312_103360 (91983405).
* L-Glutamate <=> (S)-1-Pyrroline-5-carboxylate. (S)-1-Pyrroline-5-carboxylate + NAD+ + 2 H2O <=> L-Glutamate + NADH + H+ (R00707, EC 1.2.1.88). Catalysed by 1-pyrroline-5-carboxylate dehydrogenase: I312_105797.
* 2-Oxoglutarate <=> L-Glutamate. L-Glutamate + NAD+ + H2O <=> 2-Oxoglutarate + Ammonia + NADH + H+ (R00243, EC 1.4.1.2). Catalysed by glutamate dehydrogenase: I312_106803 (91986846).
* Glycine + 2-Oxoglutarate <=> Glyoxylate + L-Glutamate. Glycine + H2O + Oxygen <=> Glyoxylate + Ammonia + Hydrogen peroxide (R00366, EC 1.4.3.3). Catalysed by D-amino-acid oxidase: I312_103850 (91983895), I312_104195 (91984240), I312_104729 (91984774).
* Glyoxylate <=> Glycolate. Glycolate + NADP+ <=> Glyoxylate + NADPH + H+ (R00465, EC 1.1.1.79). Catalysed by glyoxylate/hydroxypyruvate reductase: I312_101956.
* Glyoxylate <=> (4R)-4-Hydroxy-2-oxoglutarate. (4R)-4-Hydroxy-2-oxoglutarate <=> Pyruvate + Glyoxylate (R00471, EC 4.1.3.16). Catalysed by 4-hydroxy-2-oxoglutarate aldolase: I312_102086 (91982134).
* (4R)-4-Hydroxy-2-oxoglutarate <=> L-erythro-4-Hydroxyglutamate. L-erythro-4-Hydroxyglutamate + 2-Oxoglutarate <=> (4R)-4-Hydroxy-2-oxoglutarate + L-Glutamate (R05052, EC 2.6.1.1). Catalysed by aspartate aminotransferase, mitochondrial: I312_105943, I312_106415.
* L-erythro-4-Hydroxyglutamate <=> L-1-Pyrroline-3-hydroxy-5-carboxylate. L-1-Pyrroline-3-hydroxy-5-carboxylate + NAD+ + 2 H2O <=> L-erythro-4-Hydroxyglutamate + NADH + H+ (R04444, EC 1.2.1.88). Catalysed by 1-pyrroline-5-carboxylate dehydrogenase: I312_105797.
* L-erythro-4-Hydroxyglutamate <=> L-1-Pyrroline-3-hydroxy-5-carboxylate. L-1-Pyrroline-3-hydroxy-5-carboxylate + NADP+ + 2 H2O <=> L-erythro-4-Hydroxyglutamate + NADPH + H+ (R04445, EC 1.2.1.88). Catalysed by 1-pyrroline-5-carboxylate dehydrogenase: I312_105797.
* L-erythro-4-Hydroxyglutamate <=> L-4-Hydroxyglutamate semialdehyde. L-erythro-4-Hydroxyglutamate + NADH + H+ <=> L-4-Hydroxyglutamate semialdehyde + NAD+ + H2O (R05051, EC 1.2.1.88). Catalysed by 1-pyrroline-5-carboxylate dehydrogenase: I312_105797.
* L-Serine + Glyoxylate <=> Glycine + Hydroxypyruvate. L-Serine + Pyruvate <=> Hydroxypyruvate + L-Alanine (R00585, EC 2.6.1.51). Catalysed by alanine-glyoxylate transaminase / serine-glyoxylate transaminase / serine-pyruvate transaminase: I312_100703.
* Pyridoxine <=> Pyridoxine phosphate. ATP + Pyridoxine <=> ADP + Pyridoxine phosphate (R01909, EC 2.7.1.35). Catalysed by pyridoxine kinase: I312_100578 (91980626).
* Pyridoxine <=> Pyridoxine phosphate. Pyridoxine + Orthophosphate <=> Pyridoxine phosphate + H2O (R01911, EC 3.1.3.74). Catalysed by pyridoxal phosphate phosphatase PHOSPHO2: I312_103198 (91983243).
* Glycine <=> L-Threonine. L-Threonine <=> Glycine + Acetaldehyde (R00751, EC 4.1.2.48). Catalysed by threonine aldolase: I312_102153 (91982201).
* Pyruvate <=> (S)-Lactate. (S)-Lactate + 2 Ferricytochrome c <=> Pyruvate + 2 Ferrocytochrome c + 2 H+ (R00196, EC 1.1.2.3). Catalysed by L-lactate dehydrogenase (cytochrome): I312_100310 (91980358), I312_100609 (91980657), I312_102906 (91982952), I312_105657 (91985702).
* Acetate <=> Acetyl adenylate. ATP + Acetate <=> Diphosphate + Acetyl adenylate (R00316, EC 6.2.1.1). Catalysed by acetyl-CoA synthetase: I312_100916.
* Acetyl adenylate <=> Acetyl-CoA. Acetyl adenylate + CoA <=> AMP + Acetyl-CoA (R00236, EC 6.2.1.1). Catalysed by acetyl-CoA synthetase: I312_100916.
* Acetaldehyde <=> Acetate. Acetaldehyde + NAD+ + H2O <=> Acetate + NADH + H+ (R00710, EC 1.2.1.3). Catalysed by aldehyde dehydrogenase (NAD+): I312_100469, I312_100664, I312_104065, I312_106401; aldehyde dehydrogenase family 7 member A1: I312_100982.
* Pyruvate <=> (R)-Lactate. (R)-Lactate + 2 Ferricytochrome c <=> Pyruvate + 2 Ferrocytochrome c + 2 H+ (R00197, EC 1.1.2.4). Catalysed by D-lactate dehydrogenase (cytochrome): I312_101667 (91981715).
* Pyruvate <=> Acetyl-CoA. Pyruvate + CoA + NAD+ <=> Acetyl-CoA + CO2 + NADH + H+ (R00209, EC 1.2.1.104). Catalysed by pyruvate dehydrogenase E1 component subunit alpha: I312_104121 (91984166); pyruvate dehydrogenase E1 component subunit beta: I312_100719 (91980767); dihydrolipoyl dehydrogenase: I312_103591; pyruvate dehydrogenase E2 component (dihydrolipoyllysine-residue acetyltransferase): I312_100426 (91980474).
* Pyruvate <=> (R)-Lactate. (R)-Lactate + NAD+ <=> Pyruvate + NADH + H+ (R00704, EC 1.1.1.28). Catalysed by D-lactate dehydrogenase: I312_100880 (91980928).
* Pyruvate <=> L-Cysteine. L-Cysteine + H2O <=> Hydrogen sulfide + Pyruvate + Ammonia (R00782, EC 4.4.1.1). Catalysed by cystathionine gamma-lyase: I312_106450.
* L-Cystine <=> Thiocysteine. L-Cystine + H2O <=> Pyruvate + Ammonia + Thiocysteine (R02408, EC 4.4.1.1). Catalysed by cystathionine gamma-lyase: I312_106450.
* L-Cysteate <=> 3-Sulfopyruvate. L-Cysteate + 2-Oxoglutarate <=> 3-Sulfopyruvate + L-Glutamate (R02433, EC 2.6.1.1). Catalysed by aspartate aminotransferase, mitochondrial: I312_105943, I312_106415.
* Pyruvate <=> Mercaptopyruvate. Mercaptopyruvate + Thioredoxin <=> Hydrogen sulfide + Pyruvate + Thioredoxin disulfide (R03105, EC 2.8.1.2). Catalysed by thiosulfate/3-mercaptopyruvate sulfurtransferase: I312_100287 (91980335).
* 3-Sulfinylpyruvate <=> 3-Sulfino-L-alanine. 3-Sulfino-L-alanine + 2-Oxoglutarate <=> 3-Sulfinylpyruvate + L-Glutamate (R02619, EC 2.6.1.1). Catalysed by aspartate aminotransferase, mitochondrial: I312_105943, I312_106415.
* L-Cysteine + [Enzyme]-cysteine <=> [Enzyme]-S-sulfanylcysteine. [Enzyme]-cysteine + L-Cysteine <=> [Enzyme]-S-sulfanylcysteine + L-Alanine (R07460, EC 2.8.1.7). Catalysed by cysteine desulfurase: I312_103560 (91983605).
* 3-Sulfino-L-alanine <=> Hypotaurine. 3-Sulfino-L-alanine <=> Hypotaurine + CO2 (R02466, EC 4.1.1.15). Catalysed by glutamate decarboxylase: I312_106694.
* Taurine <=> L-Cysteate. L-Cysteate <=> Taurine + CO2 (R01682, EC 4.1.1.15). Catalysed by glutamate decarboxylase: I312_106694.
* Pyruvate <=> (R)-Lactate. Pyruvate + (R)-2-Hydroxyglutarate <=> (R)-Lactate + 2-Oxoglutarate (R11593, EC 1.1.99.40). Catalysed by (R)-2-hydroxyglutarate---pyruvate transhydrogenase: I312_102893 (91982939), I312_105387 (91985432).
* Mercaptopyruvate <=> L-Cysteine. L-Cysteine + 2-Oxoglutarate <=> Mercaptopyruvate + Glutamate (R00896, EC 2.6.1.1). Catalysed by aspartate aminotransferase, mitochondrial: I312_105943, I312_106415.

This pathway is Metabolic pathways - Cryptococcus bacillisporus.
KEGG pathway cbas01100
